One subsystem of Lactobacillus salivarius strain BCRC 12574 (Tjmoutinho/Lactobacillus), a genome-scale metabolic model of Ligilactobacillus salivarius: 3 reactions and 3 genes.
The model file names no subsystems; reactions are grouped by the subsystem or pathway that their identifiers have in BiGG, VMH, KEGG or MetaCyc, so a group may be only a fragment of its pathway.

reaction | equation | compartment | EC | gene rule | PMID
Shikimate:NADP+ 3-oxidoreductase | NADP + Shikimate <-> NADPH + H+ + 3-Dehydroshikimate | cytosol | 1.1.1.25, 1.1.1.282 | 1624__SBML_DOTpSBML_DOT__peg_._1992 | -
L-arogenate:2-oxoglutarate aminotransferase | Oxaloacetate + Pretyrosine <-> L-Aspartate + Prephenate | cytosol | 2.6.1.57, 2.6.1.78 | 1624__SBML_DOTpSBML_DOT__peg_._1583 | -
3-Dehydroquinate hydro-lyase | 5-Dehydroquinate -> H2O + 3-Dehydroshikimate | cytosol | 4.2.1.10 | 1624__SBML_DOTpSBML_DOT__peg_._1991 | -

Subsystem: Phenylalanine, tyrosine and tryptophan biosynthesis